One subsystem of AGORA2 Bacillus atrophaeus Detrick 1, a genome-scale metabolic model of Bacillus atrophaeus Detrick 1, version 2.01: 71 reactions and 67 genes.

reaction | equation | compartment | EC | gene rule | PMID
2,3-Cyclic UMP 3-nucleotidohydrolase | 2,3-cyclic UMP(1-) + Water → 3-UMP(2-) + proton | cytosol | 3.1.4.16 | WP_003328637.1 or BATRDET1_RS08565 | -
2,3-Cyclic CMP 3-nucleotidohydrolase | 2,3-Cyclic CMP + Water → 3-cmp + proton | cytosol | 3.1.4.16 | BATRDET1_RS08565 or WP_003328637.1 | -
2,3-Cyclic AMP 3-nucleotidohydrolase | 2,3-Cyclic AMP + Water → 3-AMP(2-) + proton | cytosol | 3.1.4.16 | WP_003328637.1 or BATRDET1_RS08565 | -
2,3-Cyclic GMP 3-nucleotidohydrolase | 2,3-Cyclic GMP + Water → 3-GMP + proton | cytosol | 3.1.4.16 | BATRDET1_RS08565 or WP_003328637.1 | -
Adenylate Kinase | AMP + ATP ⇌ 2 ADP | cytosol | 2.7.4.3 | 720556.3.170_17.peg | -
adenylate kinase (Inorganic triphosphate) | AMP + triphosphate(5-) ⇌ ADP + Diphosphate | cytosol | 2.7.4.3 | AAHT65_RS07295 or BATRDET1_RS00870 | -
Adentylate Kinase (GTP) | AMP + GTP ⇌ ADP + GDP | cytosol | 2.7.4.10, 2.7.4.4 | 720556.3.170_17.peg | -
Adenylate Cyclase | ATP → 3,5-cyclic AMP(1-) + Diphosphate | cytosol | 4.6.1.1 | BATRDET1_RS05420 or BATRDET1_RS05420 | -
ADPribose Diphosphatase | ADPribose + Water → AMP + 2 proton + alpha-D-Ribose 5-phosphate | cytosol | 3.6.1.13 | WP_003325555.1 or WP_003327501.1 or BATRDET1_RS11325 | -
3, 5-Bisphosphate Nucleotidase | Water + adenosine 3,5-bismonophosphate(4-) → AMP + hydrogenphosphate | cytosol | 3.1.3.7, 3.1.3.97 | - | -
ATPcytidine 5-Phosphotransferase | ATP + Cytidine → ADP + CMP + proton | cytosol | 2.7.1.213, 2.7.1.48 | BATRDET1_RS12565 or udk | -
cytidine kinase (GTP) | Cytidine + GTP → CMP + GDP + proton | cytosol | 2.7.1.213, 2.7.1.48 | BATRDET1_RS12565 or udk | -
Cytidylate Kinase (CMP) | ATP + CMP ⇌ ADP + CDP | cytosol | 2.7.4.14, 2.7.4.25 | BATRDET1_RS10580 or cmk | -
adenylate kinase (CTP) | AMP + CTP ⇌ ADP + CDP | cytosol | - | 720556.3.170_17.peg | -
Nucleoside-Diphosphate Kinase (ATP:CDP) | ATP + CDP ⇌ ADP + CTP | cytosol | 2.7.4.6 | BATRDET1_RS10495 or ndk | -
Ribonucleoside-Diphosphate Reductase (CDP) | CDP + Reduced thioredoxin → dCDP + Water + Oxidized thioredoxin | cytosol | 1.17.4.1 | BATRDET1_RS08360 and BATRDET1_RS08355 and BATRDET1_RS08350 | -
adenylate kinase (dCTP) | AMP + dCTP ⇌ ADP + dCDP | cytosol | - | 720556.3.170_17.peg | -
Cytidylate Kinase (dCMP) | ATP + dCMP ⇌ ADP + dCDP | cytosol | 2.7.4.13, 2.7.4.14, 2.7.4.25 | BATRDET1_RS10580 or cmk | -
Nucleoside-Diphosphate Kinase (ATP:dCDP) | ATP + dCDP ⇌ ADP + dCTP | cytosol | 2.7.4.6 | BATRDET1_RS10495 or ndk | -
Deoxyuridine Kinase (ATP:Deoxyuridine) | ATP + Deoxyuridine → ADP + dUMP + proton | cytosol | 2.7.1.145, 2.7.1.21 | (WP_003326531.1 or WP_004429600.1 or BATRDET1_RS03210 or BATRDET1_RS10955) or (WP_003329009.1 or WP_003327644.1) | -
Thymidylate Synthase | dUMP + 5,10-Methylenetetrahydrofolate → 7,8-Dihydrofolate + dTMP | cytosol | 2.1.1.45 | 720556.3.2903_20.peg or 720556.3.2904_20.peg or 720556.3.4259_20.peg | -
DTMP Kinase | ATP + dTMP → ADP + dTDP | cytosol | 2.7.4.12, 2.7.4.13, 2.7.4.9 | BATRDET1_RS19485 or WP_003328607.1 | -
adenylate kinase (dTTP) | AMP + dTTP ⇌ ADP + dTDP | cytosol | - | 720556.3.170_17.peg | -
Nucleoside-Diphosphate Kinase (ATP:dTDP) | ATP + dTDP ⇌ ADP + dTTP | cytosol | 2.7.4.6 | BATRDET1_RS10495 or ndk | -
ATP:dUMP Phosphotransferase | ATP + dUMP ⇌ ADP + dUDP | cytosol | 3.2.1.18 | (gmk or BATRDET1_RS07505) or WP_003328607.1 | -
adenylate kinase (dUTP) | AMP + dUTP ⇌ ADP + dUDP | cytosol | - | 720556.3.170_17.peg | -
Nucleoside-Diphosphate Kinase (ATP:dUDP) | ATP + dUDP ⇌ ADP + dUTP | cytosol | 2.7.4.6 | BATRDET1_RS10495 or ndk | -
Deoxyuridine Phosphorylase | Deoxyuridine + hydrogenphosphate ⇌ 2-Deoxy-D-ribose 1-phosphate + uracil | cytosol | 2.4.2.1, 2.4.2.2, 2.4.2.3, 2.4.2.4 | (BATRDET1_RS11260 or BATRDET1_RS19870 or BATRDET1_RS17300) or (WP_003326239.1 or BATRDET1_RS17790) or (WP_003325570.1 or WP_003325759.1) | -
Inosine hydrolase | Water + Inosine → Hypoxanthine + D-ribose | cytosol | 3.2.2.8 | mutM | -
hypoxanthine dehydrogenase | Water + Hypoxanthine + Nicotinamide adenine dinucleotide → proton + Nicotinamide adenine dinucleotide - reduced + Xanthine | cytosol | 1.17.1.4 | BATRDET1_RS14785 | -
Purine-Nucleoside Phosphorylase (Xanthosine) | hydrogenphosphate + xanthosine ⇌ alpha-D-Ribose 1-phosphate + Xanthine | cytosol | 2.4.2.-, 2.4.2.1 | (BATRDET1_RS11260 or BATRDET1_RS17300 or BATRDET1_RS19870) or (WP_003325759.1 or WP_003325570.1) | -
Purine-Nucleoside Phosphorylase (Adenosine) | Adenosine + hydrogenphosphate ⇌ Adenine + alpha-D-Ribose 1-phosphate | cytosol | 2.4.2.1 | (BATRDET1_RS17300 or BATRDET1_RS19870 or BATRDET1_RS11260) or (WP_003325759.1 or WP_003325570.1) | -
adenine deaminase | Adenine + Water + proton → Hypoxanthine + Ammonium | cytosol | 3.5.4.2 | BATRDET1_RS04100 or WP_003329142.1 or BATRDET1_RS06910 or WP_003328458.1 | -
Nucleoside-Diphosphate Kinase (ATP:GDP) | ATP + GDP ⇌ ADP + GTP | cytosol | 2.7.4.6 | BATRDET1_RS10495 or ndk | -
Nucleoside-Diphosphate Kinase (ATP:DIDP) | ATP + dIDP ⇌ ADP + dITP(4-) | cytosol | 2.7.4.6 | ndk | -
Nucleoside-Diphosphate Kinase (ATP:UDP) | ATP + UDP ⇌ ADP + UTP | cytosol | 2.7.4.6 | 720556.3.2231_16.peg | -
CTP Synthase (NH3) | ATP + Ammonium + UTP → ADP + CTP + 2 proton + hydrogenphosphate | cytosol | 6.3.4.2 | BATRDET1_RS03165 or (BATRDET1_RS09845 or WP_003325088.1) | -
UTPcytidine 5-phosphotransferase | Cytidine + UTP → CMP + proton + UDP | cytosol | 2.7.1.48 | BATRDET1_RS12565 or udk | -
Uridine triphosphate:AMP phosphotransferase | AMP + UTP ⇌ ADP + UDP | cytosol | 2.7.4.10 | 720556.3.170_17.peg | -
ATP:nucleoside-phosphate phosphotransferase | ATP + Nucleoside phosphate ⇌ ADP + Nucleoside diphosphate | cytosol | - | BATRDET1_RS07505 or gmk | -
NTP phosphohydrolase | Water + Nucleoside triphosphate ⇌ proton + Nucleoside diphosphate + hydrogenphosphate | cytosol | - | WP_013390615.1 | -
5-Nucleotidase (AMP) | AMP + Water → Adenosine + hydrogenphosphate | cytosol | 3.1.3.5 | BATRDET1_RS08565 or BATRDET1_RS01375 | -
Adenosine Kinase | Adenosine + ATP → ADP + AMP + proton | cytosol | 2.7.1.20, 2.7.1.74 | WP_003325119.1 or BATRDET1_RS16010 | -
Ribonucleoside-Diphosphate Reductase (ADP) | ADP + Reduced thioredoxin → dADP + Water + Oxidized thioredoxin | cytosol | 1.17.4.1 | BATRDET1_RS08355 and BATRDET1_RS08360 and BATRDET1_RS08350 | -
adenylate kinase (dATP) | AMP + dATP ⇌ ADP + dADP | cytosol | - | 720556.3.170_17.peg | -
guanylate kinase (GMPdATP) | dATP + GMP ⇌ dADP + GDP | cytosol | 2.7.4.8 | BATRDET1_RS07505 or gmk | -
Nucleoside-Diphosphate Kinase (ATP:dADP) | ATP + dADP ⇌ ADP + dATP | cytosol | 2.7.4.6 | BATRDET1_RS10495 or ndk | -
ATP:AMP Phosphotransferase Ec:2.7.4.11 | ATP + dAMP(2-) ⇌ ADP + dADP | cytosol | 2.7.4.11 | BATRDET1_RS00870 or AAHT65_RS07295 | -
Ribonucleoside-Diphosphate Reductase (GDP) | GDP + Reduced thioredoxin → dGDP + Water + Oxidized thioredoxin | cytosol | 1.17.4.1 | BATRDET1_RS08360 and BATRDET1_RS08355 and BATRDET1_RS08350 | -
adenylate kinase (dGTP) | AMP + dGTP ⇌ ADP + dGDP | cytosol | - | 720556.3.170_17.peg | -
Deoxyguanylate Kinase (dGMP:ATP) | ATP + dGMP ⇌ ADP + dGDP | cytosol | 2.7.4.12, 2.7.4.13, 2.7.4.8 | (gmk or BATRDET1_RS07505) or (BATRDET1_RS07505 or gmk) | -
Nucleoside-Diphosphate Kinase (ATP:dGDP) | ATP + dGDP ⇌ ADP + dGTP | cytosol | 2.7.4.6 | BATRDET1_RS10495 or ndk | -
Ribonucleoside-Diphosphate Reductase (UDP) | Reduced thioredoxin + UDP → dUDP + Water + Oxidized thioredoxin | cytosol | 1.17.4.1 | BATRDET1_RS08350 and BATRDET1_RS08355 and BATRDET1_RS08360 | -
Sulfate Adenylyltransferase | ATP + proton + sulfate → 5-adenylyl sulfate(2-) + Diphosphate | cytosol | 2.7.7.4 | 720556.3.1155_4.peg or 720556.3.1157_11.peg or 720556.3.3866_11.peg | -
Adenylyl-Sulfate Kinase | 5-adenylyl sulfate(2-) + ATP → ADP + proton + Phosphoadenosine phosphosulfate | cytosol | 2.7.1.25 | 720556.3.1074.peg or 720556.3.1592.peg | -
Thymidine Kinase (ATP:Thymidine) | ATP + Thymidine → ADP + dTMP + proton | cytosol | 2.7.1.145, 2.7.1.21 | (BATRDET1_RS10955 or BATRDET1_RS03210 or WP_003326531.1 or WP_004429600.1) or (WP_003327644.1 or WP_003329009.1) | -
UMP Kinase | ATP + UMP ⇌ ADP + UDP | cytosol | 2.7.4.14, 2.7.4.22, 2.7.4.4 | (AAHT65_RS07295 or BATRDET1_RS00870) or (BATRDET1_RS07505 or gmk) | -
Adenylosuccinate Synthase | L-aspartate + GTP + IMP → N6-(1,2-Dicarboxyethyl)-AMP + GDP + 2 proton + hydrogenphosphate | cytosol | 6.3.4.4 | 720556.3.3875.peg | -
ITPcytidine 5-phosphotransferase | Cytidine + ITP(3-) → CMP + proton + IDP(3-) | cytosol | 2.7.4.14 | cmk or BATRDET1_RS10580 | -
Nucleoside-Diphosphate Kinase (ATP:IDP) | ATP + IDP(3-) ⇌ ADP + ITP(3-) | cytosol | 2.7.4.6 | BATRDET1_RS10495 or ndk | -
Deoxyadenosine Kinase | ATP + 2-deoxyadenosine → ADP + dAMP(2-) + proton | cytosol | 2.7.1.145, 2.7.1.74, 2.7.1.76 | (BATRDET1_RS10945 or BATRDET1_RS20200 or BATRDET1_RS20205 or WP_013390586.1) and (BATRDET1_RS10945 or BATRDET1_RS20205 or WP_003328098.1 or BATRDET1_RS20200) | -
5-Nucleotidase (dAMP) | dAMP(2-) + Water → 2-deoxyadenosine + hydrogenphosphate | cytosol | 3.1.3.5, 3.1.3.89 | BATRDET1_RS01375 or BATRDET1_RS08565 | -
Guanylate Kinase (GMP:ATP) | ATP + GMP ⇌ ADP + GDP | cytosol | 2.7.4.8 | (BATRDET1_RS07505 or gmk) or (BATRDET1_RS07505 or gmk) | -
GMP Reductase | GMP + 2 proton + Nicotinamide adenine dinucleotide phosphate - reduced → IMP + Nicotinamide adenine dinucleotide phosphate + Ammonium | cytosol | 1.7.1.7 | 720556.3.3073.peg | -
IMP Dehydrogenase | Water + IMP + Nicotinamide adenine dinucleotide → proton + Nicotinamide adenine dinucleotide - reduced + Xanthosine 5-phosphate | cytosol | 1.1.1.205 | 720556.3.832_19.peg | -
GMP Synthase | ATP + L-glutamine + Water + Xanthosine 5-phosphate → AMP + L-glutamate + GMP + 2 proton + Diphosphate | cytosol | 6.3.5.2 | 720556.3.4278_17.peg | -
5-Nucleotidase (GMP) | GMP + Water → Guanosine + hydrogenphosphate | cytosol | 3.1.3.5 | BATRDET1_RS01375 or BATRDET1_RS08565 | -
Guanosine Aminohydrolase | Guanosine + Water + proton ⇌ Ammonium + xanthosine | cytosol | 3.5.4.15 | BATRDET1_RS16635 | -
5-Nucleotidase (XMP) | Water + Xanthosine 5-phosphate → hydrogenphosphate + xanthosine | cytosol | 3.1.3.5 | BATRDET1_RS08565 or BATRDET1_RS01375 | -
5-Nucleotidase (dGMP) | dGMP + Water → Deoxyguanosine + hydrogenphosphate | cytosol | 3.1.3.5, 3.1.3.89 | BATRDET1_RS01375 or BATRDET1_RS08565 | -
ATP:Deoxyguanosine 5-Phosphotransferase | ATP + Deoxyguanosine → ADP + dGMP + proton | cytosol | 2.7.1.113 | ((BATRDET1_RS10945 or BATRDET1_RS20200 or WP_003328098.1 or BATRDET1_RS20205) and (BATRDET1_RS20200 or BATRDET1_RS20205 or BATRDET1_RS10945 or WP_013390586.1)) or (BATRDET1_RS20200 or WP_003328098.1 or BATRDET1_RS20205 or BATRDET1_RS10945) | -

Subsystem: Nucleotide interconversion